A KEGG organism pathway
Organism: Bacteroides sp. CACC 737 (Prokaryotes > Bacteria > Bacteroidota > Bacteroides)
Projected from a reference pathway through KEGG orthologs, so not all of it need apply to this organism.
Only part of this genome's gene assignments is listed here.

Reaction sequence 1:
1. beta-D-Glucose 6-phosphate <=> D-Glucono-1,5-lactone 6-phosphate. beta-D-Glucose 6-phosphate + NADP+ <=> D-Glucono-1,5-lactone 6-phosphate + NADPH + H+ (R02736, EC 1.1.1.363, 1.1.1.49). Catalysed by glucose-6-phosphate 1-dehydrogenase: zwf (H1A11_04200). Alternatively: beta-D-Glucose 6-phosphate + NAD+ <=> D-Glucono-1,5-lactone 6-phosphate + NADH + H+ (R10907, EC 1.1.1.363). Catalysed by glucose-6-phosphate 1-dehydrogenase: zwf.
2. D-Glucono-1,5-lactone 6-phosphate <=> 6-Phospho-D-gluconate. D-Glucono-1,5-lactone 6-phosphate + H2O <=> 6-Phospho-D-gluconate (R02035, EC 3.1.1.31). Catalysed by 6-phosphogluconolactonase: pgl (H1A11_04205).
3. 6-Phospho-D-gluconate <=> D-Ribulose 5-phosphate. 6-Phospho-D-gluconate + NADP+ <=> D-Ribulose 5-phosphate + CO2 + NADPH + H+ (R01528, EC 1.1.1.44). Catalysed by 6-phosphogluconate dehydrogenase: gnd (H1A11_04195). Alternatively: 6-Phospho-D-gluconate + NAD+ <=> D-Ribulose 5-phosphate + CO2 + NADH + H+ (R10221, EC 1.1.1.343). Catalysed by 6-phosphogluconate dehydrogenase: gnd.

Reaction sequence 2:
1. Acetyl-CoA <=> Acetyl phosphate. Acetyl-CoA + Orthophosphate <=> CoA + Acetyl phosphate (R00230, EC 2.3.1.8). Catalysed by phosphate acetyltransferase: pta (H1A11_13705).
2. Acetyl phosphate <=> Acetate. ATP + Acetate <=> ADP + Acetyl phosphate (R00315, EC 2.7.2.1). Catalysed by acetate kinase: H1A11_13700.

Reaction sequence 3 (genes listed for only part of it):
1. beta-D-Glucose 6-phosphate <=> D-Glucono-1,5-lactone 6-phosphate. Reaction R02736 (zwf), as in step 1 of reaction sequence 1. Alternatively: Reaction R10907 (zwf), as in step 1 of reaction sequence 1.
2. D-Glucono-1,5-lactone 6-phosphate <=> 6-Phospho-D-gluconate. Reaction R02035 (pgl), as in step 2 of reaction sequence 1.
3. 6-Phospho-D-gluconate <=> D-Ribulose 5-phosphate. Reaction R01528 (gnd), as in step 3 of reaction sequence 1. Alternatively: Reaction R10221 (gnd), as in step 3 of reaction sequence 1.
4. D-Ribulose 5-phosphate <=> D-Xylulose 5-phosphate. Reaction R01529.
5. From the product of step 3: D-Ribulose 5-phosphate <=> D-Ribose 5-phosphate. D-Ribose 5-phosphate <=> D-Ribulose 5-phosphate (R01056, EC 5.3.1.6). Catalysed by ribose 5-phosphate isomerase B: rpiB (H1A11_03775).
6. D-Ribose 5-phosphate + D-Xylulose 5-phosphate <=> Sedoheptulose 7-phosphate + D-Glyceraldehyde 3-phosphate. Reaction R01641.
7. Sedoheptulose 7-phosphate + D-Glyceraldehyde 3-phosphate <=> D-Erythrose 4-phosphate + D-Fructose 6-phosphate (R08575, EC 2.2.1.2). Catalysed by transaldolase: fsa (H1A11_02600).
8. D-Erythrose 4-phosphate + D-Xylulose 5-phosphate <=> D-Fructose 6-phosphate + D-Glyceraldehyde 3-phosphate. Reaction R01067.
9. D-Fructose 6-phosphate <=> alpha-D-Glucose 6-phosphate. Reaction R13199.
10. alpha-D-Glucose 6-phosphate <=> beta-D-Glucose 6-phosphate. Reaction R02739.

Reaction sequence 4 (genes listed for only part of it):
1. D-Ribulose 5-phosphate + Formaldehyde <=> D-arabino-Hex-3-ulose 6-phosphate. Reaction R05338.
2. D-arabino-Hex-3-ulose 6-phosphate <=> D-Fructose 6-phosphate. Reaction R05339.
3. D-Fructose 6-phosphate <=> D-Fructose 1,6-bisphosphate. ATP + D-Fructose 6-phosphate <=> ADP + D-Fructose 1,6-bisphosphate (R00756, EC 2.7.1.11). Catalysed by 6-phosphofructokinase 1: pfkA (H1A11_10880), pfkA (H1A11_11715).
4. D-Fructose 1,6-bisphosphate <=> D-Glyceraldehyde 3-phosphate. D-Fructose 1,6-bisphosphate <=> Glycerone phosphate + D-Glyceraldehyde 3-phosphate (R01068, EC 4.1.2.13). Catalysed by fructose-bisphosphate aldolase, class II: H1A11_03205.

Further reactions:
  Acetyl-CoA <=> Malonyl-CoA. ATP + Acetyl-CoA + HCO3- <=> ADP + Orthophosphate + Malonyl-CoA (R00742, EC 6.4.1.2). Catalysed by acetyl-CoA carboxylase, biotin carboxylase subunit: accC (H1A11_06005).
  (S)-Methylmalonyl-CoA <=> (R)-Methylmalonyl-CoA. (R)-Methylmalonyl-CoA <=> (S)-Methylmalonyl-CoA (R02765, EC 5.1.99.1). Catalysed by methylmalonyl-CoA/ethylmalonyl-CoA epimerase: mce (H1A11_03245).
  (R)-Methylmalonyl-CoA <=> Succinyl-CoA (R00833, EC 5.4.99.2). Catalysed by methylmalonyl-CoA mutase: scpA (H1A11_11820), mutA (H1A11_11825).
  Fumarate <=> (S)-Malate. (S)-Malate <=> Fumarate + H2O (R01082, EC 4.2.1.2). Catalysed by fumarate hydratase, class I: H1A11_18415.
  Acetyl-CoA <=> Pyruvate. 2 Reduced ferredoxin + Acetyl-CoA + CO2 + 2 H+ <=> 2 Oxidized ferredoxin + Pyruvate + CoA (R01196, EC 1.2.7.1). Catalysed by pyruvate-ferredoxin/flavodoxin oxidoreductase: nifJ (H1A11_01985).
  Acetyl-CoA <=> Pyruvate. Pyruvate + CoA + Oxidized flavodoxin <=> Acetyl-CoA + CO2 + Reduced flavodoxin (R10866, EC 1.2.8.1). Catalysed by pyruvate-ferredoxin/flavodoxin oxidoreductase: nifJ.
  Pyruvate <=> Oxaloacetate. ATP + Pyruvate + HCO3- <=> ADP + Orthophosphate + Oxaloacetate (R00344, EC 6.4.1.1). Catalysed by pyruvate carboxylase subunit B: H1A11_04785.
  2-Oxoglutarate <=> Isocitrate. Isocitrate + NADP+ <=> 2-Oxoglutarate + CO2 + NADPH + H+ (R00267, EC 1.1.1.42). Catalysed by isocitrate dehydrogenase: icd (H1A11_11740).
  (2S)-Ethylmalonyl-CoA <=> (2R)-Ethylmalonyl-CoA (R09979, EC 5.1.99.1). Catalysed by methylmalonyl-CoA/ethylmalonyl-CoA epimerase: mce.
  Isocitrate <=> Oxalosuccinate. Isocitrate + NADP+ <=> Oxalosuccinate + NADPH + H+ (R01899, EC 1.1.1.42). Catalysed by isocitrate dehydrogenase: icd.
  Oxalosuccinate <=> 2-Oxoglutarate. Oxalosuccinate <=> 2-Oxoglutarate + CO2 (R00268, EC 1.1.1.42). Catalysed by isocitrate dehydrogenase: icd.
  2-Oxoglutarate <=> L-Glutamate. L-Glutamate + NADP+ + H2O <=> 2-Oxoglutarate + Ammonia + NADPH + H+ (R00248, EC 1.4.1.13). Catalysed by glutamate synthase (NADPH) large chain: gltB (H1A11_07740).
  3-Phospho-D-glyceroyl phosphate <=> D-Glyceraldehyde 3-phosphate. D-Glyceraldehyde 3-phosphate + Orthophosphate + NAD+ <=> 3-Phospho-D-glyceroyl phosphate + NADH + H+ (R01061, EC 1.2.1.12). Catalysed by glyceraldehyde 3-phosphate dehydrogenase (phosphorylating): gap (H1A11_01405).
  D-Fructose 1,6-bisphosphate <=> D-Fructose 6-phosphate. D-Fructose 1,6-bisphosphate + H2O <=> D-Fructose 6-phosphate + Orthophosphate (R00762, EC 3.1.3.11). Catalysed by fructose-1,6-bisphosphatase III: H1A11_04160.
  D-Erythrose 4-phosphate + Glycerone phosphate <=> Sedoheptulose 1,7-bisphosphate. Sedoheptulose 1,7-bisphosphate <=> Glycerone phosphate + D-Erythrose 4-phosphate (R01829, EC 4.1.2.13). Catalysed by fructose-bisphosphate aldolase, class II: H1A11_03205.
  D-Glycerate <=> 2-Phospho-D-glycerate. D-Glycerate + ATP <=> 2-Phospho-D-glycerate + ADP (R08572, EC 2.7.1.165). Catalysed by glycerate 2-kinase: H1A11_04455.
  2-Phospho-D-glycerate <=> Phosphoenolpyruvate. 2-Phospho-D-glycerate <=> Phosphoenolpyruvate + H2O (R00658, EC 4.2.1.11). Catalysed by enolase 1/2/3: eno (H1A11_03150).
  Acetate <=> Acetyl-CoA. ATP + Acetate + CoA <=> AMP + Diphosphate + Acetyl-CoA (R00235, EC 6.2.1.1). Catalysed by acetyl-CoA synthetase: H1A11_13525.
  10-Formyltetrahydrofolate <=> 5,10-Methenyltetrahydrofolate. 5,10-Methenyltetrahydrofolate + H2O <=> 10-Formyltetrahydrofolate + H+ (R01655, EC 3.5.4.9). Catalysed by methylenetetrahydrofolate dehydrogenase (NADP+) / methenyltetrahydrofolate cyclohydrolase: folD (H1A11_09550).
  5,10-Methenyltetrahydrofolate <=> 5,10-Methylenetetrahydrofolate. 5,10-Methylenetetrahydrofolate + NADP+ <=> 5,10-Methenyltetrahydrofolate + NADPH (R01220, EC 1.5.1.5). Catalysed by methylenetetrahydrofolate dehydrogenase (NADP+) / methenyltetrahydrofolate cyclohydrolase: folD.
  5,10-Methylenetetrahydrofolate <=> 5-Methyltetrahydrofolate. 5-Methyltetrahydrofolate + NAD+ <=> 5,10-Methylenetetrahydrofolate + NADH + H+ (R07168, EC 1.5.1.54). Catalysed by methylenetetrahydrofolate reductase (NADH): metF (H1A11_18150).
  L-Aspartate <=> 4-Phospho-L-aspartate. ATP + L-Aspartate <=> ADP + 4-Phospho-L-aspartate (R00480, EC 2.7.2.4). Catalysed by bifunctional aspartokinase / homoserine dehydrogenase 1: thrA (H1A11_18210).
  4-Phospho-L-aspartate <=> L-Aspartate 4-semialdehyde. L-Aspartate 4-semialdehyde + Orthophosphate + NADP+ <=> 4-Phospho-L-aspartate + NADPH + H+ (R02291, EC 1.2.1.11). Catalysed by aspartate-semialdehyde dehydrogenase: H1A11_13785.
  D-Galacturonate <=> D-Tagaturonate (R01983, EC 5.3.1.12). Catalysed by glucuronate isomerase: uxaC (H1A11_06940).
  Oxaloacetate <=> Phosphoenolpyruvate. ATP + Oxaloacetate <=> ADP + Phosphoenolpyruvate + CO2 (R00341, EC 4.1.1.49). Catalysed by phosphoenolpyruvate carboxykinase (ATP): pckA (H1A11_14845).
  Sulfate <=> Adenylyl sulfate. ATP + Sulfate <=> Diphosphate + Adenylyl sulfate (R00529, EC 2.7.7.4). Catalysed by sulfate adenylyltransferase subunit 1: cysN (H1A11_03890); sulfate adenylyltransferase subunit 2: cysD (H1A11_03885).
  Adenylyl sulfate <=> 3'-Phosphoadenylyl sulfate. ATP + Adenylyl sulfate <=> ADP + 3'-Phosphoadenylyl sulfate (R00509, EC 2.7.1.25). Catalysed by adenylylsulfate kinase: cysC (H1A11_03880).
  Pyruvate <=> Phosphoenolpyruvate. ATP + Pyruvate <=> ADP + Phosphoenolpyruvate (R00200, EC 2.7.1.40). Catalysed by pyruvate kinase: pyk (H1A11_14920).
  Pyruvate <=> Acetyl-CoA. Pyruvate + CoA + NAD+ <=> Acetyl-CoA + CO2 + NADH + H+ (R00209, EC 1.2.1.104). Catalysed by dihydrolipoyl dehydrogenase: lpdA (H1A11_15660).
  Pyruvate <=> Acetyl-CoA. Acetyl-CoA + Formate <=> CoA + Pyruvate (R00212, EC 2.3.1.54). Catalysed by formate C-acetyltransferase: pflB (H1A11_10035).
  L-Glutamate <=> L-Glutamine. 2 L-Glutamate + NADP+ <=> L-Glutamine + 2-Oxoglutarate + NADPH + H+ (R00114, EC 1.4.1.13). Catalysed by glutamate synthase (NADPH) large chain: gltB.
  2-Oxoglutarate <=> Succinyl-CoA. 2-Oxoglutarate + CoA + NAD+ <=> Succinyl-CoA + CO2 + NADH + H+ (R08549, EC 1.2.1.105). Catalysed by dihydrolipoyl dehydrogenase: lpdA.
  Glycerone phosphate <=> Methylglyoxal. Glycerone phosphate <=> Methylglyoxal + Orthophosphate (R01016, EC 4.2.3.3). Catalysed by methylglyoxal synthase: H1A11_12005.
  Glutaconyl-1-CoA <=> Crotonoyl-CoA. Glutaconyl-1-CoA <=> Crotonoyl-CoA + CO2 (R03028, EC 1.3.8.6, 7.2.4.5). Catalysed by carboxybiotin decarboxylase: H1A11_15105.
  Hydrogen sulfide + O-Acetyl-L-serine <=> Acetate + L-Cysteine. O-Acetyl-L-serine + Hydrogen sulfide <=> L-Cysteine + Acetate (R00897, EC 2.5.1.47). Catalysed by cysteine synthase: cysK (H1A11_01785), cysK (H1A11_15260).
  2-Phospho-D-glycerate <=> 3-Phospho-D-glycerate (R01518, EC 5.4.2.11, 5.4.2.12). Catalysed by 2,3-bisphosphoglycerate-dependent phosphoglycerate mutase: gpmA (H1A11_08165), gpmA (H1A11_10895); 2,3-bisphosphoglycerate-independent phosphoglycerate mutase: H1A11_14345.
  3'-Phosphoadenylyl sulfate <=> Adenylyl sulfate. 3'-Phosphoadenylyl sulfate + H2O <=> Adenylyl sulfate + Orthophosphate (R00508, EC 3.1.3.7). Catalysed by 3'(2'), 5'-bisphosphate nucleotidase: cysQ (H1A11_03870).
  O-Phospho-L-serine <=> L-Serine. O-Phospho-L-serine + H2O <=> L-Serine + Orthophosphate (R00582, EC 3.1.3.3). Catalysed by phosphoserine phosphatase: serB (H1A11_06990).
  D-Fructose 1-phosphate <=> Glycerone phosphate. D-Fructose 1-phosphate <=> Glycerone phosphate + D-Glyceraldehyde (R02568, EC 4.1.2.13). Catalysed by fructose-bisphosphate aldolase, class II: H1A11_03205.
  alpha-D-Glucose <=> beta-D-Glucose (R01602, EC 5.1.3.3). Catalysed by aldose 1-epimerase: H1A11_12685.
  beta-D-Glucose <=> beta-D-Glucose 6-phosphate. ATP + beta-D-Glucose <=> ADP + beta-D-Glucose 6-phosphate (R01600, EC 2.7.1.2). Catalysed by glucokinase: H1A11_13425.
  alpha-D-Glucose <=> alpha-D-Glucose 6-phosphate. ATP + alpha-D-Glucose <=> ADP + alpha-D-Glucose 6-phosphate (R01786, EC 2.7.1.2). Catalysed by glucokinase: H1A11_13425.
  D-Glucuronate <=> D-Fructuronate (R01482, EC 5.3.1.12). Catalysed by glucuronate isomerase: uxaC.
  Pyridoxamine <=> Pyridoxal. Pyridoxamine + H2O + Oxygen <=> Pyridoxal + Ammonia + Hydrogen peroxide (R01710, EC 1.4.3.5). Catalysed by pyridoxamine 5'-phosphate oxidase: pdxH (H1A11_04215).
  Pyridoxine <=> Pyridoxal. Pyridoxine + Oxygen <=> Pyridoxal + Hydrogen peroxide (R01711, EC 1.4.3.5). Catalysed by pyridoxamine 5'-phosphate oxidase: pdxH.
  O-Phospho-L-homoserine <=> L-Threonine. O-Phospho-L-homoserine + H2O <=> L-Threonine + Orthophosphate (R01466, EC 4.2.3.1). Catalysed by threonine synthase: thrC (H1A11_18220).
  L-Homoserine <=> L-Aspartate 4-semialdehyde. L-Homoserine + NAD+ <=> L-Aspartate 4-semialdehyde + NADH + H+ (R01773, EC 1.1.1.3). Catalysed by bifunctional aspartokinase / homoserine dehydrogenase 1: thrA.
  L-Homoserine <=> L-Aspartate 4-semialdehyde. L-Homoserine + NADP+ <=> L-Aspartate 4-semialdehyde + NADPH + H+ (R01775, EC 1.1.1.3). Catalysed by bifunctional aspartokinase / homoserine dehydrogenase 1: thrA.
  L-Homoserine <=> O-Succinyl-L-homoserine. Succinyl-CoA + L-Homoserine <=> CoA + O-Succinyl-L-homoserine (R01777, EC 2.3.1.46). Catalysed by homoserine O-succinyltransferase/O-acetyltransferase: metA (H1A11_18160).
  LL-2,6-Diaminoheptanedioate <=> meso-2,6-Diaminoheptanedioate (R02735, EC 5.1.1.7). Catalysed by diaminopimelate epimerase: H1A11_07915.
  meso-2,6-Diaminoheptanedioate <=> L-Lysine. meso-2,6-Diaminoheptanedioate <=> L-Lysine + CO2 (R00451, EC 4.1.1.20). Catalysed by diaminopimelate decarboxylase: lysA (H1A11_09290).
  D-Allose 6-phosphate <=> D-Allulose 6-phosphate (R09030, EC 5.3.1.6). Catalysed by ribose 5-phosphate isomerase B: rpiB.
  O-Phospho-L-serine <=> 3-Phosphonooxypyruvate. O-Phospho-L-serine + 2-Oxoglutarate <=> 3-Phosphonooxypyruvate + L-Glutamate (R04173, EC 2.6.1.52). Catalysed by phosphoserine aminotransferase: serC (H1A11_04420).
  2,3,4,5-Tetrahydrodipicolinate <=> (2S,4S)-4-Hydroxy-2,3,4,5-tetrahydrodipicolinate. 2,3,4,5-Tetrahydrodipicolinate + NAD+ + H2O <=> (2S,4S)-4-Hydroxy-2,3,4,5-tetrahydrodipicolinate + NADH + H+ (R04198, EC 1.17.1.8). Catalysed by 4-hydroxy-tetrahydrodipicolinate reductase: dapB (H1A11_16330).
  2,3,4,5-Tetrahydrodipicolinate <=> (2S,4S)-4-Hydroxy-2,3,4,5-tetrahydrodipicolinate. 2,3,4,5-Tetrahydrodipicolinate + NADP+ + H2O <=> (2S,4S)-4-Hydroxy-2,3,4,5-tetrahydrodipicolinate + NADPH + H+ (R04199, EC 1.17.1.8). Catalysed by 4-hydroxy-tetrahydrodipicolinate reductase: dapB.

Name of this pathway: Microbial metabolism in diverse environments - Bacteroides sp. CACC 737
KEGG pathway bace01120
Class: Pathway map

Modules complete in this genome:
  Pentose phosphate pathway, oxidative phase, glucose-6P => ribulose-5P (M00006)
  Pentose phosphate pathway, non-oxidative phase, fructose-6P => ribose-5P (M00007)
  Phosphate acetyltransferase-acetate kinase pathway, acetyl-CoA => acetate (M00579)
